UMP biosynthesis III in Pseudomonas putida KT2440
Subsystem of RA11 (SystemsBioinformatics/pub-data), a genome-scale metabolic model of Pseudomonas putida KT2440. It holds 5 reactions and 7 genes.

- 2 ATP + L-glutamine + hydrogencarbonate + H2O => 2 ADP + carbamoyl phosphate + L-glutamate + 2 H+ + phosphate in the system. carbamoyl phosphate synthase;carbamoyl-phosphate synthetase;glutamine-dependent carbamoyl-phosphate synthase;carbamoyl-phosphate synthase (glutamine-hydrolysing);carbamoyl phosphate synthetase (EC 6.3.5.5), encoded by PP_4723 or PP_4724.
- carbamoyl phosphate + L-aspartate <=> N-carbamoyl-L-aspartate + H+ + phosphate in the system. aspartate carbamoyltransferase;aspartate transcarbamylase (EC 2.1.3.2), encoded by PP_4998.
- (S)-dihydroorotate + H2O <=> N-carbamoyl-L-aspartate + H+ in the system. dihydrooratase;dihydroorotase (EC 3.5.2.3), encoded by PP_1086 or PP_4999.
- orotidine 5'-phosphate + H+ => CO2 + UMP in the system. orotidine 5'-phosphate decarboxylase;orotidine-5'-phosphate decarboxylase (EC 4.1.1.23), encoded by PP_1815.
- orotidine 5'-phosphate + diphosphate <=> orotate + 5-phospho-alpha-D-ribose 1-diphosphate in the system. orotate phosphoribosyltransferase (EC 2.4.2.10), encoded by PP_5291.

Genes: PP_4723, PP_4724, PP_4998, PP_1086, PP_4999, PP_1815, PP_5291